Fatty acid oxidation in Staphylococcus aureus M0687
Subsystem of AGORA2 Staphylococcus aureus M0687, a genome-scale metabolic model of Staphylococcus aureus M0687, version 2.01. It holds 9 reactions and 8 genes.

1. acetyl-CoA C-acyltransferase (butanoyl-CoA) (r), EC 2.3.1.16
   Acetyl-CoA + Butanoyl-CoA ⇌ 3-Oxohexanoyl-CoA + CoA  (cytosol)
   Genes: (U37_RS17580 or U37_RS05570 or U37_RS04525) or (U37_RS04525 or U37_RS05570)

2. acetyl-CoA C-acyltransferase (hexanoyl-CoA) (r), EC 2.3.1.16
   Acetyl-CoA + Hexanoyl-CoA (n-C6:0CoA) ⇌ 3-Oxooctanoyl-CoA + CoA  (cytosol)
   Genes: U37_RS04525 or U37_RS05570 or U37_RS17580

3. acetyl-CoA C-acyltransferase (octanoyl-CoA) (r), EC 2.3.1.16
   Acetyl-CoA + Octanoyl-CoA (n-C8:0CoA) ⇌ 3-Oxodecanoyl-CoA + CoA  (cytosol)
   Genes: U37_RS04525 or U37_RS05570 or U37_RS17580

4. acetyl-CoA C-acyltransferase (decanoyl-CoA) (r), EC 2.3.1.16
   Acetyl-CoA + Decanoyl-CoA (n-C10:0CoA) ⇌ 3-Oxododecanoyl-CoA + CoA  (cytosol)
   Genes: U37_RS04525 or U37_RS05570 or U37_RS17580

5. acetyl-CoA C-acyltransferase (dodecanoyl-CoA) (r), EC 2.3.1.16
   Acetyl-CoA + Dodecanoyl-CoA (n-C12:0CoA) ⇌ 3-Oxotetradecanoyl-CoA + CoA  (cytosol)
   Genes: U37_RS05570 or U37_RS17580 or U37_RS04525

6. acetyl-CoA C-acyltransferase (tetradecanoyl-CoA) (r), EC 2.3.1.16
   Acetyl-CoA + Tetradecanoyl-CoA (n-C14:0CoA) ⇌ 3-oxopalmitoyl-CoA(4-) + CoA  (cytosol)
   Genes: U37_RS05570 or U37_RS17580 or U37_RS04525

7. Acetyl Coenzyme A Carboxylase, EC 6.4.1.2
   Acetyl-CoA + ATP + Bicarbonate → ADP + H+ + Malonyl-CoA + phosphate  (cytosol)
   Genes: U37_RS11060 or U37_RS11065

8. Malonyl Coenzyme A-Acp Transacylase, EC 2.3.1.85
   acyl carrier protein + Malonyl-CoA ⇌ CoA + Malonyl-[acyl-carrier protein]  (cytosol)
   Genes: U37_RS08890

9. Acetyl Coenzyme A Acp Transacylase, EC 2.3.1.38
   acyl carrier protein + Acetyl-CoA ⇌ Acetyl-ACP + CoA  (cytosol)
   Genes: U37_RS07360 and U37_RS07365